One subsystem of Path2Models BMID000000141004, a genome-scale metabolic model of Corynebacterium pseudotuberculosis P54B96: 12 reactions and 10 genes.
The model assigns no subsystems; reactions are grouped by the KEGG pathway of their KEGG reaction, so a group may be only a fragment of its pathway. Arrows are two-way because the pipeline did not curate directions.

- H2O + 1,4-dihydroxy-2-naphthoyl-CoA(4-) <=> H(+) + 4-(2'-carboxyphenyl)-4-oxobutyryl-CoA in the intracellular. 4-(2-carboxyphenyl)-4-oxobutanoyl-CoA dehydratase (cyclizing) (EC 4.1.3.36), encoded by CpP54B96_0299.
- diphosphate(3-) + AMP + 4-(2'-carboxyphenyl)-4-oxobutyryl-CoA <=> CoA + 2-succinatobenzoate + ATP in the intracellular. O-Succinylbenzoate:CoA ligase (AMP-forming) (EC 6.2.1.26), encoded by CpP54B96_0298.
- 2-succinatobenzoate + H2O <=> (1R,6R)-2-(3-carboxylatopropanoyl)-6-hydroxycyclohexa-2,4-diene-1-carboxylate in the intracellular. (1R,6R)-6-hydroxy-2-succinylcyclohexa-2,4-diene-1-carboxylate hydrolyase (2-succinylbenzoate-forming) (EC 4.2.1.113), encoded by CpP54B96_0301.
- chorismate(2-) <=> isochorismate(2-) in the intracellular. chorismate hydroxymutase (EC 5.4.4.2, 5.4.99.6), encoded by CpP54B96_0914.
- H(+) + 2-oxoglutarate + isochorismate(2-) <=> CO(2) + 2-succinyl-5-enolpyruvyl-6-hydroxy-3-cyclohexene-1-carboxylate in the intracellular. 2-succinyl-5-enolpyruvyl-6-hydroxy-3-cyclohexene-1-carboxylate synthase (EC 2.2.1.9), encoded by CpP54B96_0302.
- 1,4-dihydroxy-2-naphthoate + all-trans-Octaprenyl diphosphate <=> diphosphate(3-) + CO(2) + 2-Demethylmenaquinone in the intracellular. all-trans-polyprenyl diphosphate:1,4-dihydroxy-2-naphthoate polyprenyltransferase (EC 2.5.1.74), encoded by CpP54B96_0297.
- H(+) + S-adenosyl-L-homocysteine + Menaquinone <=> S-adenosyl-L-methionine + 2-Demethylmenaquinone in the intracellular. S-adenosyl-L-methione:demethylmenaquinone methyltransferase (EC 2.1.1.163), encoded by CpP54B96_0305.
- H(+) + Phylloquinone + S-adenosyl-L-homocysteine <=> S-adenosyl-L-methionine + demethylphylloquinone in the intracellular. R06859 (EC 2.1.1.163), encoded by CpP54B96_0305.
- 1,4-dihydroxy-2-naphthoate + Phytyl diphosphate <=> diphosphate(3-) + CO(2) + demethylphylloquinone in the intracellular. R06858 (EC 2.5.1.-), encoded by CpP54B96_0297.
- S-adenosyl-L-homocysteine + 2-Polyprenyl-3-methyl-6-methoxy-1,4-benzoquinone <=> S-adenosyl-L-methionine + 2-Polyprenyl-6-methoxy-1,4-benzoquinone in the intracellular. R08774 (EC 2.1.1.201), encoded by CpP54B96_0305.
- H(+) + S-adenosyl-L-homocysteine + 2-Octaprenyl-3-methyl-6-methoxy-1,4-benzoquinone <=> S-adenosyl-L-methionine + 6-methoxy-2-octaprenyl-1,4-benzoquinone in the intracellular. methyltransferase (EC 2.1.1.163, 2.1.1.201), encoded by CpP54B96_0305.
- 2-oxoglutarate + L-tyrosine zwitterion <=> 3-(4-hydroxyphenyl)pyruvate + L-glutamate in the intracellular. L-tyrosine:2-oxoglutarate aminotransferase (EC 2.6.1.1, 2.6.1.5, 2.6.1.57, 2.6.1.9), encoded by CpP54B96_0126 or CpP54B96_1381 or CpP54B96_1519.

Genes: CpP54B96_0299, CpP54B96_0298, CpP54B96_0301, CpP54B96_0302, CpP54B96_0914, CpP54B96_0305, CpP54B96_0297, CpP54B96_0126, CpP54B96_1381, CpP54B96_1519

Subsystem: Ubiquinone and other terpenoid-quinone biosynthesis